A KEGG organism pathway
Organism: Escherichia coli O8 IAI1 (commensal) (Prokaryotes > Bacteria > Enterobacteria > Escherichia)
Genes are placed on KEGG's reference pathway by orthology. The organism may not use every step.

[Reactions]
* L-Aspartate => L-Asparagine. ATP + L-Aspartate + Ammonia <=> AMP + Diphosphate + L-Asparagine (R00483, EC 6.3.1.1). Catalysed by aspartate--ammonia ligase: asnA (ECIAI1_3928).
* L-Asparagine => L-Aspartate. L-Asparagine + H2O <=> L-Aspartate + Ammonia (R00485, EC 3.5.1.1). Catalysed by L-asparaginase: ansA (ECIAI1_1830), ansB (ECIAI1_3090); L-asparaginase / beta-aspartyl-peptidase: iaaA (ECIAI1_0867).
* 3-Cyano-L-alanine => gamma-Glutamyl-beta-cyanoalanine. 3-Cyano-L-alanine + L-Glutamate <=> gamma-Glutamyl-beta-cyanoalanine + H2O (R03970, EC 2.3.2.2). Catalysed by gamma-glutamyltranspeptidase / glutathione hydrolase: ggt (ECIAI1_3591).
* 3-Aminopropiononitrile => gamma-Glutamyl-beta-aminopropiononitrile. 3-Aminopropiononitrile + L-Glutamate <=> gamma-Glutamyl-beta-aminopropiononitrile + H2O (R03971, EC 2.3.2.2). Catalysed by gamma-glutamyltranspeptidase / glutathione hydrolase: ggt.
* Dhurrin => (S)-4-Hydroxymandelonitrile. Dhurrin + H2O <=> (S)-4-Hydroxymandelonitrile + beta-D-Glucose (R10035, EC 3.2.1.21). Catalysed by beta-glucosidase: bglX (ECIAI1_2210).
* Glycine <=> L-Serine. 5,10-Methylenetetrahydrofolate + Glycine + H2O <=> Tetrahydrofolate + L-Serine (R00945, EC 2.1.2.1). Catalysed by glycine hydroxymethyltransferase: glyA (ECIAI1_2604).
* Prunasin => Mandelonitrile. Prunasin + H2O <=> Mandelonitrile + D-Glucose (R02558, EC 3.2.1.21). Catalysed by beta-glucosidase: bglX.
* Amygdalin => Prunasin. Prunasin + D-Glucose <=> Amygdalin + H2O (R02985, EC 3.2.1.21). Catalysed by beta-glucosidase: bglX.
* Lotaustralin => (2R)-2-Hydroxy-2-methylbutanenitrile. Lotaustralin + H2O <=> (2R)-2-Hydroxy-2-methylbutanenitrile + beta-D-Glucose (R10039, EC 3.2.1.21). Catalysed by beta-glucosidase: bglX.
* Linamarin => Acetone cyanohydrin. Linamarin + H2O <=> Acetone cyanohydrin + beta-D-Glucose (R10040, EC 3.2.1.21). Catalysed by beta-glucosidase: bglX.

The pathway described above: Cyanoamino acid metabolism - Escherichia coli O8 IAI1 (commensal)
KEGG pathway ecr00460
Class: Metabolism > Metabolism of other amino acids
